Carnitine shuttle in Homo sapiens
Subsystem of S1SBMLmodel (Benjamin-Reyes-S/MitoCore-curation-workflow), a genome-scale metabolic model of Homo sapiens. It holds 25 reactions and 17 genes.

1. FACOAL160i ATP + Hexadecanoic acid + CoA --> AMP + Palmitoyl-CoA + Diphosphate, EC 6.2.1.3
   ATP [cytosol] + CoA [cytosol] + Hexadecanoic acid [cytosol] + 0.0167918 prot_pool pseudometabolite for unmeasured proteins [autoPACMEN] -> AMP [cytosol] + Diphosphate [cytosol] + Palmitoyl-CoA [cytosol] + arm reaction metabolite for splitting of FACOAL160i [sMOMENT]
   Genes: ACSL6 or ACSBG2

2. C160CPT1 Palmitoyl-CoA + L-Carnitine --> CoA + L-Palmitoylcarnitine, EC 2.3.1.21
   Palmitoyl-CoA + L-Carnitine -> CoA + L-Palmitoylcarnitine  (cytosol)
   Genes: CPT1B or CPT1A or CPT1C

3. C160CPT1 Palmitoyl-CoA + L-Carnitine --> CoA + L-Palmitoylcarnitine, EC 2.3.1.21
   CoA + L-Palmitoylcarnitine -> Palmitoyl-CoA + L-Carnitine  (cytosol)
   Genes: CPT1B or CPT1A or CPT1C

4. r2435 carnitine carrier - Carnitine out, acyl carnitine in
   L-Carnitine [cytosol] + L-Palmitoylcarnitine [mitochondrion] -> L-Carnitine [mitochondrion] + L-Palmitoylcarnitine [cytosol]
   Genes: SLC25A20

5. r2435 carnitine carrier - Carnitine out, acyl carnitine in
   L-Carnitine [mitochondrion] + L-Palmitoylcarnitine [cytosol] -> L-Carnitine [cytosol] + L-Palmitoylcarnitine [mitochondrion]
   Genes: SLC25A20

6. C160CPT2 CoA + L-Palmitoylcarnitine --> Palmitoyl-CoA + L-Carnitine, EC 2.3.1.21
   CoA + L-Palmitoylcarnitine -> Palmitoyl-CoA + L-Carnitine  (mitochondrion)
   Genes: CPT2 or CPT1A or CPT1C or CPT1B

7. C160CPT2 CoA + L-Palmitoylcarnitine --> Palmitoyl-CoA + L-Carnitine, EC 2.3.1.21
   Palmitoyl-CoA + L-Carnitine -> CoA + L-Palmitoylcarnitine  (mitochondrion)
   Genes: CPT2 or CPT1A or CPT1C or CPT1B

8. FACOAL160i ATP + Hexadecanoic acid + CoA --> AMP + Palmitoyl-CoA + Diphosphate, EC 6.2.1.3
   ATP [cytosol] + CoA [cytosol] + Hexadecanoic acid [cytosol] + 0.000225836 Pseudo-metabolite of protein ENSG00000151726 [sMOMENT] + 0.0176023 prot_pool pseudometabolite for unmeasured proteins [autoPACMEN] -> AMP [cytosol] + Diphosphate [cytosol] + Palmitoyl-CoA [cytosol] + arm reaction metabolite for splitting of FACOAL160i [sMOMENT]
   Genes: ACSL1

9. FACOAL160i ATP + Hexadecanoic acid + CoA --> AMP + Palmitoyl-CoA + Diphosphate, EC 6.2.1.3
   ATP [cytosol] + CoA [cytosol] + Hexadecanoic acid [cytosol] + 0.000225836 Pseudo-metabolite of protein ENSG00000123983 [sMOMENT] + 0.0181617 prot_pool pseudometabolite for unmeasured proteins [autoPACMEN] -> AMP [cytosol] + Diphosphate [cytosol] + Palmitoyl-CoA [cytosol] + arm reaction metabolite for splitting of FACOAL160i [sMOMENT]
   Genes: ACSL3

10. FACOAL160i ATP + Hexadecanoic acid + CoA --> AMP + Palmitoyl-CoA + Diphosphate, EC 6.2.1.3
   ATP [cytosol] + CoA [cytosol] + Hexadecanoic acid [cytosol] + 0.000225836 Pseudo-metabolite of protein ENSG00000068366 [sMOMENT] + 0.0178835 prot_pool pseudometabolite for unmeasured proteins [autoPACMEN] -> AMP [cytosol] + Diphosphate [cytosol] + Palmitoyl-CoA [cytosol] + arm reaction metabolite for splitting of FACOAL160i [sMOMENT]
   Genes: ACSL4

11. FACOAL160i ATP + Hexadecanoic acid + CoA --> AMP + Palmitoyl-CoA + Diphosphate, EC 6.2.1.3
   ATP [cytosol] + CoA [cytosol] + Hexadecanoic acid [cytosol] + 0.000225836 Pseudo-metabolite of protein ENSG00000103740 [sMOMENT] + 0.0183582 prot_pool pseudometabolite for unmeasured proteins [autoPACMEN] -> AMP [cytosol] + Diphosphate [cytosol] + Palmitoyl-CoA [cytosol] + arm reaction metabolite for splitting of FACOAL160i [sMOMENT]
   Genes: ACSBG1

12. FACOAL160i ATP + Hexadecanoic acid + CoA --> AMP + Palmitoyl-CoA + Diphosphate, EC 6.2.1.3
   ATP [cytosol] + CoA [cytosol] + Hexadecanoic acid [cytosol] + 0.000225836 Pseudo-metabolite of protein ENSG00000197142 [sMOMENT] + 0.0171615 prot_pool pseudometabolite for unmeasured proteins [autoPACMEN] -> AMP [cytosol] + Diphosphate [cytosol] + Palmitoyl-CoA [cytosol] + arm reaction metabolite for splitting of FACOAL160i [sMOMENT]
   Genes: ACSL5

13. FACOAL160i ATP + Hexadecanoic acid + CoA --> AMP + Palmitoyl-CoA + Diphosphate, EC 6.2.1.3
   ATP [cytosol] + CoA [cytosol] + Hexadecanoic acid [cytosol] + 0.000225836 Pseudo-metabolite of protein ENSG00000140284 [sMOMENT] + 0.015879 prot_pool pseudometabolite for unmeasured proteins [autoPACMEN] -> AMP [cytosol] + Diphosphate [cytosol] + Palmitoyl-CoA [cytosol] + arm reaction metabolite for splitting of FACOAL160i [sMOMENT]
   Genes: SLC27A2

14. PPA Pyrophosphate+H2O-->2Orthophosphate, EC 3.6.1.1, 3.1.3.1, 3.1.3.2, 3.6.2.1
   H2O [cytosol] + Diphosphate [cytosol] + 7.07545e-05 prot_pool pseudometabolite for unmeasured proteins [autoPACMEN] -> H [cytosol] + 2 Orthophosphate [cytosol] + arm reaction metabolite for splitting of PPA [sMOMENT]
   Genes: LHPP

15. PPA Pyrophosphate+H2O-->2Orthophosphate, EC 3.6.1.1, 3.1.3.1, 3.1.3.2, 3.6.2.1
   H2O [cytosol] + Diphosphate [cytosol] + 2.42601e-06 Pseudo-metabolite of protein ENSG00000180817 [sMOMENT] + 7.92334e-05 prot_pool pseudometabolite for unmeasured proteins [autoPACMEN] -> H [cytosol] + 2 Orthophosphate [cytosol] + arm reaction metabolite for splitting of PPA [sMOMENT]
   Genes: PPA1

16. PPA Pyrophosphate+H2O-->2Orthophosphate, EC 3.6.1.1, 3.1.3.1, 3.1.3.2, 3.6.2.1
   H2O [cytosol] + Diphosphate [cytosol] + 2.42601e-06 Pseudo-metabolite of protein ENSG00000138777 [sMOMENT] + 9.19942e-05 prot_pool pseudometabolite for unmeasured proteins [autoPACMEN] -> H [cytosol] + 2 Orthophosphate [cytosol] + arm reaction metabolite for splitting of PPA [sMOMENT]
   Genes: PPA2

17. PPA Pyrophosphate+H2O-->2Orthophosphate, EC 3.6.1.1, 3.1.3.1, 3.1.3.2, 3.6.2.1
   H2O [cytosol] + Diphosphate [cytosol] + 2.42601e-06 Pseudo-metabolite of protein ENSG00000143363 [sMOMENT] + 0.000121786 prot_pool pseudometabolite for unmeasured proteins [autoPACMEN] -> H [cytosol] + 2 Orthophosphate [cytosol] + arm reaction metabolite for splitting of PPA [sMOMENT]
   Genes: PRUNE1

18. PPAm Pyrophosphate+H2O-->2Orthophosphate, EC 3.6.1.1, 3.1.3.1, 3.1.3.2, 3.6.2.1
   H2O [mitochondrion] + Diphosphate [mitochondrion] + 7.07545e-05 prot_pool pseudometabolite for unmeasured proteins [autoPACMEN] -> H [mitochondrion] + 2 Orthophosphate [mitochondrion] + arm reaction metabolite for splitting of PPAm forward [sMOMENT]
   Genes: LHPP

19. PPAm Pyrophosphate+H2O-->2Orthophosphate, EC 3.6.1.1, 3.1.3.1, 3.1.3.2, 3.6.2.1
   H [mitochondrion] + 2 Orthophosphate [mitochondrion] + 0.000104534 prot_pool pseudometabolite for unmeasured proteins [autoPACMEN] -> H2O [mitochondrion] + Diphosphate [mitochondrion] + arm reaction metabolite for splitting of PPAm [sMOMENT]
   Genes: LHPP

20. PPAm Pyrophosphate+H2O-->2Orthophosphate, EC 3.6.1.1, 3.1.3.1, 3.1.3.2, 3.6.2.1
   H2O [mitochondrion] + Diphosphate [mitochondrion] + 2.42601e-06 Pseudo-metabolite of protein ENSG00000138777 [sMOMENT] + 9.19942e-05 prot_pool pseudometabolite for unmeasured proteins [autoPACMEN] -> H [mitochondrion] + 2 Orthophosphate [mitochondrion] + arm reaction metabolite for splitting of PPAm forward [sMOMENT]
   Genes: PPA2

21. PPAm Pyrophosphate+H2O-->2Orthophosphate, EC 3.6.1.1, 3.1.3.1, 3.1.3.2, 3.6.2.1
   H [mitochondrion] + 2 Orthophosphate [mitochondrion] + 3.58423e-06 Pseudo-metabolite of protein ENSG00000138777 [sMOMENT] + 0.000135914 prot_pool pseudometabolite for unmeasured proteins [autoPACMEN] -> H2O [mitochondrion] + Diphosphate [mitochondrion] + arm reaction metabolite for splitting of PPAm [sMOMENT]
   Genes: PPA2

22. PPAm Pyrophosphate+H2O-->2Orthophosphate, EC 3.6.1.1, 3.1.3.1, 3.1.3.2, 3.6.2.1
   H2O [mitochondrion] + Diphosphate [mitochondrion] + 2.42601e-06 Pseudo-metabolite of protein ENSG00000143363 [sMOMENT] + 0.000121786 prot_pool pseudometabolite for unmeasured proteins [autoPACMEN] -> H [mitochondrion] + 2 Orthophosphate [mitochondrion] + arm reaction metabolite for splitting of PPAm forward [sMOMENT]
   Genes: PRUNE1

23. PPAm Pyrophosphate+H2O-->2Orthophosphate, EC 3.6.1.1, 3.1.3.1, 3.1.3.2, 3.6.2.1
   H [mitochondrion] + 2 Orthophosphate [mitochondrion] + 3.58423e-06 Pseudo-metabolite of protein ENSG00000143363 [sMOMENT] + 0.000179928 prot_pool pseudometabolite for unmeasured proteins [autoPACMEN] -> H2O [mitochondrion] + Diphosphate [mitochondrion] + arm reaction metabolite for splitting of PPAm [sMOMENT]
   Genes: PRUNE1

24. PPAm Pyrophosphate+H2O-->2Orthophosphate, EC 3.6.1.1, 3.1.3.1, 3.1.3.2, 3.6.2.1
   H2O [mitochondrion] + Diphosphate [mitochondrion] + 2.42601e-06 Pseudo-metabolite of protein ENSG00000180817 [sMOMENT] + 7.92334e-05 prot_pool pseudometabolite for unmeasured proteins [autoPACMEN] -> H [mitochondrion] + 2 Orthophosphate [mitochondrion] + arm reaction metabolite for splitting of PPAm forward [sMOMENT]
   Genes: PPA1

25. PPAm Pyrophosphate+H2O-->2Orthophosphate, EC 3.6.1.1, 3.1.3.1, 3.1.3.2, 3.6.2.1
   H [mitochondrion] + 2 Orthophosphate [mitochondrion] + 3.58423e-06 Pseudo-metabolite of protein ENSG00000180817 [sMOMENT] + 0.000117061 prot_pool pseudometabolite for unmeasured proteins [autoPACMEN] -> H2O [mitochondrion] + Diphosphate [mitochondrion] + arm reaction metabolite for splitting of PPAm [sMOMENT]
   Genes: PPA1

Genes: ACSL6, ACSBG2, ACSL1, ACSL3, ACSL4, ACSBG1, ACSL5, SLC27A2, LHPP, PPA1, PPA2, PRUNE1, CPT1B, CPT1A, CPT1C, SLC25A20, CPT2